Pertussis - Burkholderia thailandensis USAMRU Malaysia #20
KEGG pathway bthm05133
Organism: Burkholderia thailandensis USAMRU Malaysia #20 (Prokaryotes > Bacteria > Betaproteobacteria > Burkholderia)
Projected from a reference pathway through KEGG orthologs, so not all of it need apply to this organism.
Only part of this genome's gene assignments is listed here.
Class: Human Diseases > Infectious disease: bacterial

Interactions and regulation (reference wiring, genes placed by orthology):
Magnesium sulfate is linked to BTRA_5198 [evgS] (relation type not given).
Nicotinate is linked to BTRA_5198 [evgS] (relation type not given).
BTRA_2399 [fimA] is linked to Heparin (relation type not given).
BTRA_2671 [fhaC] activates BTRA_2673 [fhaB].
BTRA_2673 [fhaB] is linked to Glycolipid (relation type not given).

Genes:
BTRA_2671: hemolysin activation/secretion protein [K07326]
BTRA_2399: fimbrial family protein [K07345]
BTRA_2626: type VII secretion system (T7SS), usher family protein [K07347]
BTRA_3153: type VII secretion system (T7SS), usher family protein [K07347]
BTRA_5171: papC N-terminal domain protein [K07347]
BTRA_5198: bacterial extracellular solute-binding s, 3 family protein [K07679; EC 2.7.13.3]
BTRA_4497: outer membrane efflux family protein [K12340]
BTRA_5108: outer membrane efflux family protein [K12340]
BTRA_946: outer membrane efflux family protein [K12340]
BTRA_2673: filamentous hemagglutinin [K15125]
